469618.10 (emmamglass/Bacterial_Pathogens_GENRE_Database): Valine, leucine and isoleucine degradation
Organism: Fusobacterium varium ATCC 27725
11 reactions and 7 genes.
The model file names no subsystems; reactions are grouped by the subsystem or pathway that their identifiers have in BiGG, VMH, KEGG or MetaCyc, so a group may be only a fragment of its pathway.
Gene identifiers with a prefix, such as bcen:DM39_5326, appear to be sequence matches in KEGG and can belong to other species.

1. Valine Transaminase, EC 2.6.1.42, 2.6.1.6
   L-Valine + 2-Oxoglutarate <=> L-Glutamate + 3-Methyl-2-oxobutanoate  (cytosol)
   Genes: bcen:DM39_5326 or ful:C4N20_04530

2. Isoleucine Transaminase, EC 2.6.1.42
   L-Isoleucine + 2-Oxoglutarate <=> L-Glutamate + 3MOP  (cytosol)
   Genes: bcen:DM39_5326 or ful:C4N20_04530

3. BRANCHED-CHAINAMINOTRANSFERLEU-RXN, EC 2.6.1.42, 2.6.1.6, 2.6.1.67
   L-Leucine + 2-Oxoglutarate <=> L-Glutamate + 4MOP  (cytosol)
   Genes: bcen:DM39_5326 or ful:C4N20_04530

4. 3-methyl-2-oxobutanoate dehydrogenase, 4-Methyl-2-oxopentanoate transforming, EC 1.2.4.4
   4MOP + TPP + H+ <=> 3-Methyl-1-hydroxybutyl-TPP + CO2  (cytosol)
   Genes: sta:STHERM_c19760

5. rxn07433, EC 1.2.4.4
   Lipoamide + 3-Methyl-1-hydroxybutyl-TPP <=> S-(3-Methylbutanoyl)-dihydrolipoamide-E + TPP + H+  (cytosol)
   Genes: sta:STHERM_c19760

6. rxn07435, EC 1.2.4.4
   Lipoamide + 2-Methyl-1-hydroxybutyl-TPP <=> S-(2-Methylbutanoyl)-dihydrolipoamide-E + TPP + H+  (cytosol)
   Genes: sta:STHERM_c19760

7. 3-methyl-2-oxobutanoate dehydrogenase, 3-Methyl-2-oxopentanoate transforming, EC 1.2.4.4
   3MOP + TPP + H+ <=> CO2 + 2-Methyl-1-hydroxybutyl-TPP  (cytosol)
   Genes: sta:STHERM_c19760

8. 3-methyl-2-oxobutanoate dehydrogenase, 2-Methyl-1-hydroxypropyl-ThPP transforming, EC 1.2.4.4
   2-Methyl-1-hydroxypropyl-TPP + Lipoamide <=> TPP + S-(2-Methylpropionyl)-dihydrolipoamide  (cytosol)
   Genes: sta:STHERM_c19760

9. 3-methyl-2-oxobutanoate dehydrogenase, EC 1.2.4.4
   TPP + H+ + 3-Methyl-2-oxobutanoate <=> CO2 + 2-Methyl-1-hydroxypropyl-TPP  (cytosol)
   Genes: sta:STHERM_c19760

10. 2-Methylbutanoyl-Coa:(Acceptor) Oxidoreductase, EC 1.3.8.1, 1.3.99.12, 1.3.99.3
   2-Methylbutyryl-CoA + A <=> Tiglyl-CoA + AH2  (cytosol)
   Genes: ctc:CTC_01387 or fva:FV113G1_26840 or fnu:FN1424 or cazo:G3A45_00360

11. 2-methylpropanoyl-CoA:(acceptor) 2,3-oxidoreductase, EC 1.3.8.1, 1.3.99.-, 1.3.99.12
   Isobutyryl-CoA + A <=> Methacrylyl-CoA + AH2  (cytosol)
   Genes: ctc:CTC_01387 or fva:FV113G1_26840 or fnu:FN1424 or cazo:G3A45_00360